# De Novo Triacylglycerol Biosynthesis TG(14:1(9Z)/18:4(6Z,9Z,12Z,15Z)/18:4(6Z,9Z,12Z,15Z)) (SMP0088585, PW089604)

Organism: Rattus norvegicus
Category: Metabolic

## Reactions and transport
1. NADH + Dihydroxyacetone phosphate + Hydrogen Ion => NAD + Glycerol 3-phosphate; catalyst: Glycerol-3-phosphate dehydrogenase [NAD(+)], cytoplasmic (Gpd1l)
2. Myristoleoyl-CoA + Glycerol 3-phosphate => Coenzyme A + LPA(14:1(9Z)/0:0); catalyst: Glycerol-3-phosphate acyltransferase 2, mitochondrial (Gpat2)
3. Transport: LPA(14:1(9Z)/0:0) [Mitochondrial Outer Membrane] => LPA(14:1(9Z)/0:0) [Endoplasmic Reticulum Membrane]
4. LPA(14:1(9Z)/0:0) + Stearidonoyl-CoA => Coenzyme A + PA(14:1(9Z)/18:4(6Z,9Z,12Z,15Z)); catalyst: 1-acylglycerol-3-phosphate O-acyltransferase 1
5. Water + PA(14:1(9Z)/18:4(6Z,9Z,12Z,15Z)) => DG(14:1(9Z)/18:4(6Z,9Z,12Z,15Z)/0:0) + Phosphate; catalyst: Lipin 2
6. DG(14:1(9Z)/18:4(6Z,9Z,12Z,15Z)/0:0) + Stearidonoyl-CoA => Coenzyme A + TG(14:1(9Z)/18:4(6Z,9Z,12Z,15Z)/18:4(6Z,9Z,12Z,15Z)); catalyst: Diacylglycerol O-acyltransferase (Dgat1)

## Linked pathways
Glycolysis via Dihydroxyacetone phosphate

## Proteins
Glycerol-3-phosphate dehydrogenase [NAD(+)] (Gpd1l, D3ZAP9); Glycerol-3-phosphate acyltransferase 2, mitochondrial (Gpat2, D3ZI76); 1-acylglycerol-3-phosphate O-acyltransferase 1; Lipin 2; Diacylglycerol O-acyltransferase 1 (Dgat1, Q9ERM3)

## Metabolites
Coenzyme A; DG(14:1(9Z)/18:4(6Z,9Z,12Z,15Z)/0:0); Dihydroxyacetone phosphate; Glycerol 3-phosphate; Hydrogen Ion; LPA(14:1(9Z)/0:0); Myristoleoyl-CoA; NAD; NADH; PA(14:1(9Z)/18:4(6Z,9Z,12Z,15Z)); Phosphate; Stearidonoyl-CoA; TG(14:1(9Z)/18:4(6Z,9Z,12Z,15Z)/18:4(6Z,9Z,12Z,15Z)); Water

## Summary
A triglyceride (TG, triacylglycerol, TAG, or triacylglyceride) is an ester derived from glycerol and three fatty acids. Triglycerides are the main constituents of body fat in humans and other animals, as well as vegetable fat. They are also present in the blood to enable the bidirectional transference of adipose fat and blood glucose from the liver, and are a major component of human skin oils (Wikipedia). De novo biosynthesis of triglycerides is also known as the phosphatidic acid pathway, and it is mainly associated with the liver and adipose tissue. All membrane-localized enzymes are coloured dark green in the image. First, dihydroxyacetone phosphate (or glycerone phosphate) from glycolysis is used by the cytosolic enzyme glycerol-3-phosphate dehydrogenase [NAD(+)] to synthesize sn-glycerol 3-phosphate. Second, the mitochondrial outer membrane enzyme glycerol-3-phosphate acyltransferase esterifies an acyl-group to the sn-1 position of sn-glycerol 3-phosphate to form 1-acyl-sn-glycerol 3-phosphate (lysophosphatidic acid or LPA). The next three steps are localized to the endoplasmic reticulum membrane. The enzyme 1-acyl-sn-glycerol-3-phosphate acyltransferase converts LPA into phosphatidic acid (1,2-diacyl-sn-glycerol 3-phosphate) by esterifying an acyl-group to the sn-2 position of the glycerol backbone. Next, magnesium-dependent phosphatidate phosphatase catalyzes the conversion of phosphatidic acid into diacylglycerol. Last, the enzyme diacylglycerol O-acyltransferase synthesizes triacylglycerol from diacylglycerol and a fatty acyl-CoA.